One subsystem of BV (cumbof/muODE), a genome-scale metabolic model of an organism or community that the file does not name: 10 reactions and 2 genes.

1. (2E,6E)-farnesyl-diphosphate:isopentenyl-diphosphate cistransferase (adding 8 isopentenyl units), EC 2.5.1.31
   7 Isopentenyldiphosphate + trans,trans,cis-Geranylgeranyl diphosphate -> 7 H+ + 7 PPi + Bactoprenyl diphosphate  (cytosol)
   Genes: CP000139_1_875

2. Undecaprenyl-diphosphate phosphohydrolase, EC 3.6.1.27
   H2O + Bactoprenyl diphosphate -> 2 H+ + Phosphate + Undecaprenylphosphate  (cytosol)
   Genes: CP000139_1_1190

3. Undecaprenyl diphosphate synthase, EC 2.5.1.31
   8 Isopentenyldiphosphate + Farnesyldiphosphate -> 8 H+ + 8 PPi + Bactoprenyl diphosphate  (cytosol)
   Genes: CP000139_1_875

4. trans,trans,cis-geranylgeranyl-diphosphate:isopentenyl-diphosphate, EC 2.5.1.31
   H+ + Isopentenyldiphosphate + trans,trans,cis-Geranylgeranyl diphosphate -> PPi + ditrans,dicis-Pentaprenyl diphosphate  (cytosol)
   Genes: CP000139_1_875

5. ditrans,dicis-pentaprenyl-diphosphate:isopentenyl-diphosphate, EC 2.5.1.31
   Isopentenyldiphosphate + ditrans,dicis-Pentaprenyl diphosphate -> H+ + PPi + ditrans,tricis-Hexaprenyl diphosphate  (cytosol)
   Genes: CP000139_1_875

6. ditrans,tricis-hexaprenyl-diphosphate:isopentenyl-diphosphate, EC 2.5.1.31
   Isopentenyldiphosphate + ditrans,tricis-Hexaprenyl diphosphate -> H+ + PPi + ditrans,tetracis-Heptaprenyl diphosphate  (cytosol)
   Genes: CP000139_1_875

7. ditrans,tetracis-heptaprenyl-diphosphate:isopentenyl-diphosphate, EC 2.5.1.31
   Isopentenyldiphosphate + ditrans,tetracis-Heptaprenyl diphosphate -> H+ + PPi + ditrans,pentacis-Octaprenyl diphosphate  (cytosol)
   Genes: CP000139_1_875

8. ditrans,pentacis-octaprenyl-diphosphate:isopentenyl-diphosphate, EC 2.5.1.31
   Isopentenyldiphosphate + ditrans,pentacis-Octaprenyl diphosphate -> H+ + PPi + ditrans,hexacis-Nonaprenyl diphosphate  (cytosol)
   Genes: CP000139_1_875

9. ditrans,hexacis-nonaprenyl-diphosphate:isopentenyl-diphosphate, EC 2.5.1.31
   Isopentenyldiphosphate + ditrans,hexacis-Nonaprenyl diphosphate -> 3 H+ + PPi + all trans Decaprenyl diphosphate  (cytosol)
   Genes: CP000139_1_875

10. Di-trans-poly-cis-decaprenylcistransferase, EC 2.5.1.31
   Isopentenyldiphosphate + all trans Decaprenyl diphosphate -> H+ + PPi + Bactoprenyl diphosphate  (cytosol)
   Genes: CP000139_1_875

Subsystem: di-trans,poly-cis-undecaprenyl phosphate biosynthesis